Biosynthesis of nucleotide sugars - Anaplasma phagocytophilum Dog2
KEGG pathway apd01250
Organism: Anaplasma phagocytophilum Dog2 (Prokaryotes > Bacteria > Alphaproteobacteria > Anaplasma)
Derived from the reference map by orthology, which does not show that the pathway is active here.
Class: Pathway map

## Reactions
- UDP-N-acetyl-3-(1-carboxyvinyl)-D-glucosamine => UDP-N-acetylmuramate. UDP-N-acetylmuramate + NAD+ <=> UDP-N-acetyl-3-(1-carboxyvinyl)-D-glucosamine + NADH + H+ (R03191, EC 1.3.1.98). Catalysed by UDP-N-acetylmuramate dehydrogenase: YYY_03500.
- UDP-N-acetyl-3-(1-carboxyvinyl)-D-glucosamine => UDP-N-acetylmuramate. UDP-N-acetylmuramate + NADP+ <=> UDP-N-acetyl-3-(1-carboxyvinyl)-D-glucosamine + NADPH + H+ (R03192, EC 1.3.1.98). Catalysed by UDP-N-acetylmuramate dehydrogenase: YYY_03500.
